KBase model GCF_000344785.1: Pyruvate metabolism
Organism: Corynebacterium callunae DSM 20147
7 reactions and 7 genes.
The model file names no subsystems; reactions are grouped by the subsystem or pathway that their identifiers have in BiGG, VMH, KEGG or MetaCyc, so a group may be only a fragment of its pathway.

- 2 Cytochrome c3+ + D-Lactate <-> Pyruvate + 2 H+ + 2 Cytochrome c2+ in the cytosol. (R)-Lactate:ferricytochrome-c 2-oxidoreductase (EC 1.1.2.4), encoded by H924_RS02790.
- NAD + D-Lactate <-> NADH + Pyruvate + H+ in the cytosol. (R)-Lactate:NAD+ oxidoreductase (EC 1.1.1.28), encoded by H924_RS02790.
- 2 Cytochrome c3+ + L-Lactate <-> Pyruvate + 2 H+ + 2 Cytochrome c2+ in the cytosol. (S)-Lactate:ferricytochrome-c 2-oxidoreductase (EC 1.1.2.3), encoded by H924_RS12385 and H924_RS12425.
- H2O + Acetylphosphate -> Phosphate + Acetate + H+ in the cytosol. Acetyl phosphate phosphohydrolase (EC 3.6.1.7), encoded by H924_RS08820.
- H2O + Acetyl-CoA + Glyoxalate -> CoA + H+ + L-Malate in the cytosol. acetyl-CoA:glyoxylate C-acetyltransferase (thioester-hydrolysing, carboxymethyl-forming) (EC 2.3.3.9, 4.1.3.2), encoded by H924_RS09890.
- FAD + H+ + L-Malate <-> Oxaloacetate + FADH2 in the cytosol. (S)-Malate:(acceptor) oxidoreductase (EC 1.1.5.4), encoded by H924_RS08545.
- Phosphate + Oxaloacetate + H+ <-> H2O + CO2 + Phosphoenolpyruvate in the cytosol. phosphate:oxaloacetate carboxy-lyase (adding phosphate;phosphoenolpyruvate-forming) (EC 4.1.1.31), encoded by H924_RS07565.